One subsystem of Path2Models BMID000000142494, a genome-scale metabolic model of Neisseria meningitidis serogroup B (strain M01-240355): 8 reactions and 13 genes.
The model assigns no subsystems; reactions are grouped by the KEGG pathway of their KEGG reaction, so a group may be only a fragment of its pathway. Arrows are two-way because the pipeline did not curate directions.

- 2 H(+) + NADH(2-) + succinate(2-) <=> 4-oxobutanoate + H2O + NAD(+) in the intracellular. Succinate-semialdehyde:NAD+ oxidoreductase (EC 1.2.1.16, 1.2.1.24), encoded by NMBM01240355_1415.
- H(+) + NADH(2-) + (R)-acetoin <=> (R,R)-butane-2,3-diol + NAD(+) in the intracellular. (R,R)-Butane-2,3-diol:NAD+ oxidoreductase (EC 1.1.1.4), encoded by NMBM01240355_0606.
- H(+) + NADH(2-) + butane-2,3-dione <=> (R)-acetoin + NAD(+) in the intracellular. (R)-Acetoin:NAD+ oxidoreductase (EC 1.1.1.303, 1.1.1.4, 1.1.1.5), encoded by NMBM01240355_0606.
- 2 H(+) + succinate(2-) + NADPH <=> 4-oxobutanoate + H2O + NADP(+) in the intracellular. Succinate-semialdehyde:NADP+ oxidoreductase (EC 1.2.1.16, 1.2.1.79), encoded by NMBM01240355_1415.
- succinate(2-) + Ubiquinone <=> Ubiquinol + fumarate(2-) in the intracellular. Succinate:ubiquinone oxidoreductase (EC 1.3.5.1), encoded by NMBM01240355_0946 or NMBM01240355_0947 or NMBM01240355_0948 or NMBM01240355_0949.
- H(+) + 2 pyruvate <=> CO(2) + 2-acetyllactate in the intracellular. pyruvate:pyruvate acetaldehydetransferase (decarboxylating) (EC 2.2.1.6, 4.1.3.18), encoded by NMBM01240355_1488 or NMBM01240355_1489.
- H(+) + CO(2) + reduced ferredoxin + acetyl-CoA(4-) <=> CoA + oxidized ferredoxin + pyruvate in the intracellular. pyruvate:ferredoxin 2-oxidoreductase (CoA-acetylating) (EC 1.2.7.-, 1.2.7.1), encoded by NMBM01240355_0945 or NMBM01240355_0954 or NMBM01240355_1276 or NMBM01240355_1277 or NMBM01240355_1278.
- CoA + pyruvate <=> acetyl-CoA(4-) + formate in the intracellular. Acetyl-CoA:formate C-acetyltransferase (EC 1.97.1.4, 2.3.1.54), encoded by NMBM01240355_0945 or NMBM01240355_0954 or NMBM01240355_1276 or NMBM01240355_1277 or NMBM01240355_1278.

Subsystem: Butanoate metabolism